Pentose phosphate pathway in Rhodobaca barguzinensis alga05
Subsystem of EMBL GEMs Rhodobaca barguzinensis alga05, a genome-scale metabolic model of Rhodobaca barguzinensis alga05. It holds 11 reactions and 9 genes.
The model file names no subsystems; reactions are grouped by the subsystem or pathway that their identifiers have in BiGG, VMH, KEGG or MetaCyc, so a group may be only a fragment of its pathway.

reaction | equation | compartment | EC | gene rule | PMID
G6PDH2r: Glucose 6-phosphate dehydrogenase | D-Glucose 6-phosphate + Nicotinamide adenine dinucleotide phosphate <=> 6-phospho-D-glucono-1,5-lactone + H+ + Nicotinamide adenine dinucleotide phosphate - reduced | cytosol | 1.1.1.49 | WP_071480994.1 | -
PGL: 6-phosphogluconolactonase | 6-phospho-D-glucono-1,5-lactone + H2O => 6-Phospho-D-gluconate + H+ | cytosol | 3.1.1.31 | WP_071480993.1 | -
EDD: 6-phosphogluconate dehydratase | 6-Phospho-D-gluconate => 2-Dehydro-3-deoxy-D-gluconate 6-phosphate + H2O | cytosol | 4.2.1.12 | WP_071482056.1 | -
EDA: 2-dehydro-3-deoxy-phosphogluconate aldolase | 2-Dehydro-3-deoxy-D-gluconate 6-phosphate => Glyceraldehyde 3-phosphate + Pyruvate | cytosol | 4.1.2.55 | WP_071481178.1 | -
TALA: Transaldolase | Glyceraldehyde 3-phosphate + Sedoheptulose 7-phosphate <=> D-Erythrose 4-phosphate + D-Fructose 6-phosphate | cytosol | 2.2.1.2 | WP_071482231.1 | -
TKT2: Transketolase | D-Erythrose 4-phosphate + D-Xylulose 5-phosphate <=> D-Fructose 6-phosphate + Glyceraldehyde 3-phosphate | cytosol | 2.2.1.1 | WP_071482054.1 | -
TKT1: Transketolase | Alpha-D-Ribose 5-phosphate + D-Xylulose 5-phosphate <=> Glyceraldehyde 3-phosphate + Sedoheptulose 7-phosphate | cytosol | 2.2.1.1 | WP_071482054.1 | -
G6PI: Glucose 6 phosphate isomerase | D-Glucose 6-phosphate <=> Beta D glucose 6 phosphate | cytosol | 5.3.1.9 | WP_071480992.1 | -
G6PBDH: Beta-D-Glucose-6-phosphate NADP+ 1-oxoreductase | Nicotinamide adenine dinucleotide phosphate + Beta D glucose 6 phosphate => 6-phospho-D-glucono-1,5-lactone + H+ + Nicotinamide adenine dinucleotide phosphate - reduced | cytosol | 1.1.1.49 | WP_071480994.1 | -
RPI: Ribose-5-phosphate isomerase | Alpha-D-Ribose 5-phosphate <=> D-Ribulose 5-phosphate | cytosol | 5.3.1.6 | WP_071480434.1 | -
RPE: Ribulose 5-phosphate 3-epimerase | D-Ribulose 5-phosphate <=> D-Xylulose 5-phosphate | cytosol | 5.1.3.1 | WP_071480856.1 | -

Genes: WP_071481178.1, WP_071482056.1, WP_071480994.1, WP_071480992.1, WP_071480993.1, WP_071480856.1, WP_071480434.1, WP_071482231.1, WP_071482054.1